AGORA2 Escherichia coli TW10598: Others
Organism: Escherichia coli TW10598
4 reactions and 4 genes.

1. Carnityl-CoA dehydratse, EC 4.2.1.149
   L-Carnitinyl-CoA <=> crotonobetainyl-CoA + H2O  (cytosol)
   Genes: TW10598_RS01800
   MetaNetX MNXR20191

2. 2,3-dihydroxybenzoate adenylate synthase, EC 2.7.7.58
   2,3-Dihydroxybenzoate + ATP + H+ => (2,3-Dihydroxybenzoyl)adenylate + Diphosphate  (cytosol)
   Genes: TW10598_RS05115
   MetaNetX MNXR1543

3. NADPH protein-disulfide oxidoreductase
   NADP+ + Protein dithiol <=> H+ + NADPH + Protein disulfide  (cytosol)
   Genes: TW10598_RS25640
   MetaNetX MNXR7442

4. Peptide-methionine thioredoxin-disulfide S-oxidoreductase
   H2O + Peptide-L-methionine + Oxidized thioredoxin <=> Peptide-L-methionine (R)-S-oxide + Reduced thioredoxin  (cytosol)
   Genes: TW10598_RS11845
   MetaNetX MNXR85179

Genes: TW10598_RS01800, TW10598_RS05115, TW10598_RS25640, TW10598_RS11845